Histidine metabolism in an organism or community that the file does not name
Subsystem of 2025-01-21-gap-filled-all-independent (C-CoMP-STC/GEM-mit1002), a genome-scale metabolic model of an organism or community that the file does not name. It holds 16 reactions and 12 genes.
The model file names no subsystems; reactions are grouped by the subsystem or pathway that their identifiers have in BiGG, VMH, KEGG or MetaCyc, so a group may be only a fragment of its pathway.

1. 5-Amino-2-oxopentanoate:2-oxoglutarate aminotransferase (rxn02320_c0), EC 2.6.1.9
   2-Oxoglutarate + L-histidinol-phosphate <-> L-Glutamate + imidazole acetol-phosphate  (cytosol)
   Genes: 2548_gene
   Rhea 23747; KEGG R03243; MetaNetX MNXR95852

2. 1-(5-phospho-D-ribosyl)-ATP:diphosphate phospho-alpha-D-ribosyl-transferase (rxn00789_c0), EC 2.4.2.17
   ATP + PRPP -> PPi + H+ + Phosphoribosyl-ATP  (cytosol)
   Genes: 2546_gene
   Rhea 18476; KEGG R01071; MetaNetX MNXR139023, MNXR96132

3. Phosphoribosyl-ATP pyrophosphohydrolase (rxn02834_c0), EC 3.6.1.31
   H2O + Phosphoribosyl-ATP -> PPi + 2 H+ + Phosphoribosyl-AMP  (cytosol)
   Genes: 2553_gene
   Rhea 22831, 22829; KEGG R04035; MetaNetX MNXR139237, MNXR103155

4. 1-(5-phospho-D-ribosyl)-AMP 1,6-hydrolase (rxn02835_c0), EC 3.5.4.19
   H2O + Phosphoribosyl-AMP <-> phosphoribosylformiminoaicar-phosphate  (cytosol)
   Genes: 2553_gene
   Rhea 20052, 20050; KEGG R04037; MetaNetX MNXR103154

5. N-(5'-Phospho-D-ribosylformimino)-5-amino-1- (5''-phospho-D-ribosyl)-4-imidazolecarboxamide ketol-isomerase (rxn03175_c0), EC 5.3.1.16
   H+ + phosphoribosylformiminoaicar-phosphate <-> phosphoribulosylformimino-AICAR-phosphate  (cytosol)
   Genes: 2551_gene
   Rhea 15472, 15470; KEGG R04640; MetaNetX MNXR103169

6. Imidazole-glycerol-3-phosphate synthase (rxn03135_c0), EC 4.3.2.10, 2.4.2.-, 4.1.3.-
   L-Glutamine + phosphoribulosylformimino-AICAR-phosphate -> L-Glutamate + 2 H+ + D-erythro-imidazol-glycerol-phosphate + AICAR  (cytosol)
   Genes: 2552_gene and 2550_gene and 1032_gene
   Rhea 24795, 24796; KEGG R04558; MetaNetX MNXR100811

7. D-erythro-1-(Imidazol-4-yl)glycerol 3-phosphate hydro-lyase (rxn02473_c0), EC 4.2.1.19
   D-erythro-imidazol-glycerol-phosphate -> H2O + imidazole acetol-phosphate  (cytosol)
   Genes: 2549_gene
   Rhea 11041, 11043; KEGG R03457; MetaNetX MNXR100813

8. L-Histidinol-phosphate phosphohydrolase (rxn02160_c0), EC 3.1.3.15
   H2O + L-histidinol-phosphate -> Phosphate + L-Histidinol  (cytosol)
   Genes: 2549_gene
   Rhea 14466, 14468; KEGG R03013; MetaNetX MNXR100642

9. L-Histidinol:NAD+ oxidoreductase (rxn02159_c0), EC 1.1.1.23
   NAD + L-Histidinol <-> NADH + H+ + L-Histidinal  (cytosol)
   Genes: 2547_gene
   Rhea 33802, 33800; KEGG R03012; MetaNetX MNXR107887

10. L-Histidinal:NAD+ oxidoreductase (rxn00863_c0), EC 1.1.1.23
   H2O + NAD + L-Histidinal -> NADH + 2 H+ + L-Histidine  (cytosol)
   Genes: 2547_gene
   Rhea 33806, 33804; KEGG R01163; MetaNetX MNXR106847

11. L-histidine ammonia-lyase (urocanate-forming) (rxn00867_c0), EC 4.3.1.3
   L-Histidine -> NH3 + Urocanate  (cytosol)
   Genes: 882_gene
   Rhea 21233, 21235; KEGG R01168; MetaNetX MNXR100639

12. 4,5-Dihydro-4-oxo-5-imidazolepropanoate hydro-lyase (rxn02085_c0), EC 4.2.1.49
   H+ + 4-Imidazolone-5-propanoate <-> H2O + Urocanate  (cytosol)
   Genes: 881_gene
   Rhea 13104, 13103; KEGG R02914; MetaNetX MNXR105150

13. Imidazole acetaldehyde:NAD+ oxidoreductase (rxn02853_c0), EC 1.2.1.3
   H2O + NAD + Imidazole acetaldehyde -> NADH + 2 H+ + 4-Imidazoleacetate  (cytosol)
   Genes: 517_gene
   Rhea 31060, 31062; KEGG R04065; MetaNetX MNXR95745

14. N-Formimino-L-glutamate iminohydrolase (rxn01640_c0), EC 3.5.3.13
   N-Formimino-L-glutamate + H2O -> N-Formyl-L-glutamate + NH3  (cytosol)
   Rhea 22835; KEGG R02286; MetaNetX MNXR139092 Closed in the default model.

15. N-Formyl-L-glutamate amidohydrolase (rxn00375_c0), EC 3.5.1.68
   H2O + N-Formyl-L-glutamate -> L-Glutamate + Formate  (cytosol)
   Rhea 12479; KEGG R00525; MetaNetX MNXR101945 Closed in the default model.

16. N-Formimino-L-glutamate formiminohydrolase (rxn01639_c0), EC 3.5.3.8
   H2O + N-Formimino-L-glutamate -> L-Glutamate + Formamide  (cytosol)
   Rhea 22495, 22493; KEGG R02285; MetaNetX MNXR138654 Closed in the default model.

Genes: 2548_gene, 882_gene, 2546_gene, 2549_gene, 2547_gene, 2553_gene, 2551_gene, 2552_gene, 2550_gene, 1032_gene, 517_gene, 881_gene